bc1003 (lanl/metconsin): Transport, Mitochondrial
Organism: an organism or community that the file does not name
6 reactions.
The model file names no subsystems; reactions are grouped by the subsystem or pathway that their identifiers have in BiGG, VMH, KEGG or MetaCyc, so a group may be only a fragment of its pathway.

1. THRt2
   L-Threonine [extracellular space] + H+ [extracellular space] <-> H+ [cytosol] + L-Threonine [cytosol]
   MetaNetX MNXR104850

2. glycine transport in/out via proton symport, EC 2.A.3.1.-
   H+ [extracellular space] + Glycine [extracellular space] <-> Glycine [cytosol] + H+ [cytosol]
   MetaNetX MNXR100368

3. L-methionine reversible transport via proton symport
   L-Methionine [extracellular space] + H+ [extracellular space] <-> H+ [cytosol] + L-Methionine [cytosol]
   MetaNetX MNXR101490

4. SERt2, EC 2.A.42.-.-
   H+ [extracellular space] + L-Serine [extracellular space] <-> L-Serine [cytosol] + H+ [cytosol]
   MetaNetX MNXR104352

5. TYRt6, EC 2.A.3.1.-
   L-Tyrosine [extracellular space] + H+ [extracellular space] <-> H+ [cytosol] + L-Tyrosine [cytosol]
   MetaNetX MNXR105003

6. Aspartate-H+ symport
   H+ [extracellular space] + L-Aspartate [extracellular space] <-> L-Aspartate [cytosol] + H+ [cytosol]
   MetaNetX MNXR96106